One subsystem of Path2Models BMID000000141223, a genome-scale metabolic model of Xenorhabdus nematophila (strain ATCC 19061 / DSM 3370 / LMG 1036 / NCIB 9965 / AN6): 30 reactions and 65 genes.
The model assigns no subsystems; reactions are grouped by the KEGG pathway of their KEGG reaction, so a group may be only a fragment of its pathway. Arrows are two-way because the pipeline did not curate directions.

- ADP + phosphate + succinyl-CoA(5-) <=> CoA + succinate(2-) + ATP in the intracellular. Succinate:CoA ligase (ADP-forming) (EC 6.2.1.4, 6.2.1.5), encoded by sucC or sucD.
- H(+) + succinate(2-) + FAD <=> H(+) + FADH2 + fumarate(2-) in the intracellular. Succinate:(acceptor) oxidoreductase (EC 1.3.5.1, 1.3.99.1), encoded by frdD or frdC or XNC1_RS02760 or frdA or sdhC or sdhD or sdhA or XNC1_RS06015.
- H2O + fumarate(2-) <=> (S)-malate in the intracellular. (S)-malate hydro-lyase (fumarate-forming) (EC 4.2.1.2), encoded by fumC or MetaCyc_GHY4_2312_MONOMER.
- H(+) + NADH(2-) + oxaloacetate <=> NAD(+) + (S)-malate in the intracellular. (S)-malate:NAD+ oxidoreductase (EC 1.1.1.299, 1.1.1.37, 1.1.1.38), encoded by mdh or MetaCyc_GHY4_489_MONOMER.
- succinyl-CoA(5-) + (S)-malate <=> (S)-malyl-CoA + succinate(2-) in the intracellular. succinyl-CoA:malate CoA-transferase (EC 2.8.3.-), encoded by sucC or sucD.
- acetyl-CoA(4-) + glyoxylate <=> (S)-malyl-CoA in the intracellular. (3S)-3-carboxy-3-hydroxypropanoyl-CoA glyoxylate-lyase (acetyl-CoA-forming) (EC 4.1.3.24), no gene assigned.
- H(+) + NADH(2-) + acetoacetyl-CoA(4-) <=> (S)-3-hydroxybutanoyl-CoA(4-) + NAD(+) in the intracellular. (S)-3-Hydroxybutanoyl-CoA:NAD+ oxidoreductase (EC 1.1.1.157, 1.1.1.211, 1.1.1.35), encoded by fadJ or fadB or XNC1_RS07315 or XNC1_RS19485.
- H2O + crotonoyl-CoA(4-) <=> (S)-3-hydroxybutanoyl-CoA(4-) in the intracellular. (S)-3-Hydroxybutanoyl-CoA hydro-lyase (EC 4.2.1.-, 4.2.1.116, 4.2.1.17, 4.2.1.55), encoded by fadJ or fadB or paaF.
- H(+) + NADH(2-) + (6R)-5,10-methylenetetrahydrofolate <=> 5-methyltetrahydrofolate(2-) + NAD(+) in the intracellular. 5-methyltetrahydrofolate:NAD+ oxidoreductase (EC 1.5.1.20), encoded by metF or MetaCyc_GHY4_261_MONOMER.
- H2O + cis-aconitate(3-) <=> isocitrate(3-) in the intracellular. isocitrate hydro-lyase (cis-aconitate-forming) (EC 4.2.1.3), encoded by acnB or acnA.
- CO(2) + 2-oxoglutarate + NADPH <=> NADP(+) + isocitrate(3-) in the intracellular. Isocitrate:NADP+ oxidoreductase (decarboxylating) (EC 1.1.1.42), encoded by icd.
- H(+) + 3-oxopropanoate + NADPH <=> NADP(+) + 3-hydroxypropanoate in the intracellular. 3-hydroxypropionate:NADP+ oxidoreductase (EC 1.1.1.-, 1.1.1.298), encoded by ydfG or MetaCyc_GHY4_2305_MONOMER.
- H(+) + malonyl-CoA(5-) + NADPH <=> CoA + 3-oxopropanoate + NADP(+) in the intracellular. 3-oxopropanoate:NADP+ oxidoreductase (CoA-malonylating) (EC 1.2.1.-, 1.2.1.18, 1.2.1.75), encoded by XNC1_RS09525 or XNC1_RS12475.
- (6R)-5,10-methylenetetrahydrofolate + NADP(+) <=> (6R)-5,10-methenyltetrahydrofolate + NADPH in the intracellular. 5,10-methylenetetrahydrofolate:NADP+ oxidoreductase (EC 1.5.1.5), encoded by folD or MetaCyc_GHY4_3332_MONOMER.
- H2O + (6R)-5,10-methenyltetrahydrofolate <=> H(+) + 10-formyltetrahydrofolate(2-) in the intracellular. 5,10-Methenyltetrahydrofolate 5-hydrolase (decyclizing) (EC 3.5.4.9, 6.3.4.3), encoded by folD or MetaCyc_GHY4_3332_MONOMER.
- ATP + formate + (6S)-5,6,7,8-tetrahydrofolate <=> 10-formyltetrahydrofolate(2-) + ADP + phosphate in the intracellular. Formate:tetrahydrofolate ligase (ADP-forming) (EC 3.5.4.9, 6.3.4.3), encoded by purH or purN or purN or MetaCyc_GHY4_3332_MONOMER.
- formate + NADP(+) <=> CO(2) + NADPH in the intracellular. formate:NADP+ oxidoreductase (EC 1.2.1.2, 1.2.1.43), encoded by XNC1_RS00365 or XNC1_RS00370 or MetaCyc_GHY4_535_MONOMER.
- H(+) + oxaloacetate + phosphate <=> CO(2) + H2O + phosphoenolpyruvate in the intracellular. phosphate:oxaloacetate carboxy-lyase (adding phosphate;phosphoenolpyruvate-forming) (EC 4.1.1.31), encoded by ppc or pckA.
- H(+) + CO(2) + reduced ferredoxin + acetyl-CoA(4-) <=> CoA + oxidized ferredoxin + pyruvate in the intracellular. pyruvate:ferredoxin 2-oxidoreductase (CoA-acetylating) (EC 1.2.7.-, 1.2.7.1), encoded by aceE or aceF or lpdA or pflB.
- 2 H(+) + CO(2) + 2 reduced ferredoxin + succinyl-CoA(5-) <=> CoA + 2 oxidized ferredoxin + 2-oxoglutarate in the intracellular. 2-oxoglutarate:ferredoxin oxidoreductase (decarboxylating) (EC 1.2.7.3), encoded by lpdA or sucA or odhB.
- H2O + pyruvate + ATP <=> 2 H(+) + AMP + phosphoenolpyruvate + phosphate in the intracellular. ATP:pyruvate,water phosphotransferase (EC 2.7.9.2), encoded by ppsA or pykF or pyk or MetaCyc_GHY4_1864_MONOMER.
- pyruvate + ATP + bicarbonate <=> H(+) + oxaloacetate + ADP + phosphate in the intracellular. Pyruvate:carbon-dioxide ligase (ADP-forming) (EC 6.4.1.1), no gene assigned.
- CoA + citrate + ATP <=> acetyl-CoA(4-) + oxaloacetate + ADP + phosphate in the intracellular. acetyl-CoA:oxaloacetate C-acetyltransferase [(pro-S)-carboxymethyl-forming, ADP-phosphorylating] (EC 2.3.3.8, 4.1.3.6), encoded by XNC1_RS05995.
- diphosphate(3-) + AMP + acetyl-CoA(4-) <=> CoA + acetate + ATP in the intracellular. Acetate:CoA ligase (AMP-forming) (EC 6.2.1.1), encoded by acs or MetaCyc_GHY4_1226_MONOMER.
- acetyl phosphate(2-) + ADP <=> acetate + ATP in the intracellular. ATP:acetate phosphotransferase (EC 2.7.2.1, 2.7.2.15), encoded by ackA or MetaCyc_GHY4_2793_MONOMER.
- CoA + acetyl phosphate(2-) <=> acetyl-CoA(4-) + phosphate in the intracellular. acetyl-CoA:phosphate acetyltransferase (EC 2.3.1.8), encoded by pta or MetaCyc_GHY4_2792_MONOMER.
- H(+) + malonyl-CoA(5-) + ADP + phosphate <=> acetyl-CoA(4-) + ATP + bicarbonate in the intracellular. Acetyl-CoA:carbon-dioxide ligase (ADP-forming) (EC 6.4.1.2), encoded by accB or accC or accD or accA or XNC1_RS02740.
- H2O + cis-aconitate(3-) <=> citrate in the intracellular. citrate hydro-lyase (cis-aconitate-forming) (EC 4.2.1.3, 4.2.1.4), encoded by acnB or acnA or MetaCyc_GHY4_1092_MONOMER or MetaCyc_GHY4_2410_MONOMER.
- H2O + acryloyl-CoA(4-) <=> 3-hydroxypropanoyl-CoA(4-) in the intracellular. 3-Hydroxypropionyl-CoA hydro-lyase (EC 4.2.1.116, 4.2.1.17), encoded by fadJ or fadB or paaF or MetaCyc_GHY4_4589_MONOMER.
- crotonoyl-CoA(4-) <=> vinylacetyl-CoA(4-) in the intracellular. Vinylacetyl-CoA delta3-delta2-isomerase (EC 5.3.3.3), encoded by MetaCyc_GHY4_450_MONOMER or MetaCyc_GHY4_453_MONOMER or MetaCyc_GHY4_817_MONOMER.

Genes: acs, MetaCyc_GHY4_1226_MONOMER, sucC, sucD, fumC, MetaCyc_GHY4_2312_MONOMER, acnB, acnA, MetaCyc_GHY4_1092_MONOMER, MetaCyc_GHY4_2410_MONOMER, mdh, MetaCyc_GHY4_489_MONOMER, fadJ, fadB, XNC1_RS07315, XNC1_RS19485, paaF, ydfG, MetaCyc_GHY4_2305_MONOMER, MetaCyc_GHY4_4589_MONOMER, pta, MetaCyc_GHY4_2792_MONOMER, ackA, MetaCyc_GHY4_2793_MONOMER, icd, ppc, pckA, ppsA, pykF, pyk, MetaCyc_GHY4_1864_MONOMER, accB, accC, accD, accA, XNC1_RS02740, XNC1_RS09525, XNC1_RS12475, frdD, frdC, XNC1_RS02760, frdA, sdhC, sdhD, sdhA, XNC1_RS06015, metF, MetaCyc_GHY4_261_MONOMER, folD, MetaCyc_GHY4_3332_MONOMER, purH, purN, aceE, aceF, lpdA, pflB, XNC1_RS05995, sucA, odhB, XNC1_RS00365, XNC1_RS00370, MetaCyc_GHY4_535_MONOMER, MetaCyc_GHY4_450_MONOMER, MetaCyc_GHY4_453_MONOMER, MetaCyc_GHY4_817_MONOMER

Subsystem: Carbon fixation pathways in prokaryotes